rk_C_griseus (natJimenez/eukaryo_methods): Pyrimidine metabolism
Organism: an organism or community that the file does not name
55 reactions and 56 genes.
The model file names no subsystems; reactions are grouped by the subsystem or pathway that their identifiers have in BiGG, VMH, KEGG or MetaCyc, so a group may be only a fragment of its pathway.

reaction | equation | compartment | EC | gene rule | PMID
MNXR106405: ATP:2'-deoxy-5-hydroxymethylcytidine-5'-diphosphate phosphotransferase | ATP + 2'-Deoxy-5-hydroxymethylcytidine-5'-diphosphate → ADP + 2'-Deoxy-5-hydroxymethylcytidine-5'-triphosphate | system | 2.7.4.6 | EGW08268.1 or EGW08267.1 or EGW04425.1 or EGW04365.1 or EGV92142.1 | -
MNXR188497: UDP phosphohydrolase | H2O + UDP ⇌ Orthophosphate + UMP | system | 3.6.1.5, 3.6.1.6 | EGW07282.1 or EGV99254.1 or EGW07281.1 or EGW14614.1 or EGW01649.1 or EGV91975.1 or EGV99255.1 or EGV97877.1 | -
MNXR188974: ATP:UMP phosphotransferase | ATP + UMP ⇌ ADP + UDP | system | 2.7.4.4, 2.7.4.14, 2.7.4.22 | EGV93588.1 or EGV93745.1 or EGW01255.1 | -
MNXR152257: UDP-glucose glucophosphohydrolase | H2O + UDP-glucose ⇌ D-Glucose 1-phosphate + UMP | system | 3.6.1.9, 3.6.1.45 | EGW04715.1 or EGW04714.1 | -
MNXR188547: uridine triphosphate pyrophosphohydrolase | H2O + UTP ⇌ Diphosphate + UMP | system | 3.6.1.9, 3.6.1.- | EGW04715.1 or EGW04714.1 | -
MNXR102032: uridine 5'-monophosphate phosphohydrolase | H2O + UMP ⇌ Orthophosphate + Uridine | system | 3.1.3.5, 3.1.3.- | EGW10956.1 or EGV92579.1 or EGW02737.1 or EGV94507.1 | -
MNXR188986: ATP:uridine 5'-phosphotransferase | ATP + Uridine → ADP + UMP | system | 2.7.1.48, 2.7.1.213 | EGW11089.1 or EGW11091.1 or EGV92919.1 or EGW11821.1 or EGW08974.1 | -
MNXR188594: orotidine-5'-phosphate carboxy-lyase (UMP-forming) | Orotidine 5'-phosphate ⇌ CO2 + UMP | system | 4.1.1.23 | EGV96405.1 | -
MNXR105142: UMP:diphosphate phospho-alpha-D-ribosyltransferase | Diphosphate + UMP ⇌ Uracil + 5-Phospho-alpha-D-ribose 1-diphosphate | system | 2.4.2.9 | EGW11089.1 or EGV95161.1 | -
MNXR97814: 5,6-Dihydrouracil:NADP+ oxidoreductase | NADP+ + 5,6-Dihydrouracil ⇌ NADPH + H+ + Uracil | system | 1.3.1.2 | EGV99370.1 | -
MNXR133772: uridine:phosphate alpha-D-ribosyltransferase | Orthophosphate + Uridine ⇌ Uracil + alpha-D-Ribose 1-phosphate | system | 2.4.2.2, 2.4.2.3 | EGW07226.1 or EGV98568.1 | -
MNXR153408: deoxyuridine:orthophosphate 2-deoxy-D-ribosyltransferase; | Orthophosphate + Deoxyuridine ⇌ Uracil + 2-Deoxy-D-ribose 1-phosphate | system | 2.4.2.2, 2.4.2.3, 2.4.2.4 | EGW07226.1 or EGV98568.1 | -
MNXR188600: Orotidine-5'-phosphate:diphosphate phospho-alpha-D-ribosyl-transferase | Diphosphate + Orotidine 5'-phosphate ⇌ 5-Phospho-alpha-D-ribose 1-diphosphate + Orotate | system | 2.4.2.10 | EGV96405.1 | -
MNXR107211: (S)-dihydroorotate:quinone oxidoreductase | (S)-Dihydroorotate + Quinone ⇌ Orotate + Hydroquinone (C15603) | system | 1.3.5.2 | EGW04137.1 | -
MNXR188988: GTP:uridine 5'-phosphotransferase | GTP + Uridine ⇌ GDP + UMP | system | 2.7.1.48 | EGW11089.1 or EGW11091.1 or EGV92919.1 or EGW11821.1 or EGW08974.1 | -
MNXR106766: P1,P4-bis(5'-uridyl)-tetraphosphate uridylohydrolase | H2O + P1,P4-Bis(5'-uridyl) tetraphosphate ⇌ UTP + UMP | system | 3.6.1.17 | EGW04507.1 | -
MNXR188501: ATP:UDP phosphotransferase | ATP + UDP ⇌ ADP + UTP | system | 2.7.4.6 | EGV98853.1 or EGW08268.1 or EGW08267.1 or EGW04425.1 or EGW04365.1 or EGV92142.1 | -
MNXR101933: UTP phosphohydrolase | H2O + UTP ⇌ Orthophosphate + UDP | system | 3.6.1.5, 3.6.1.39 | EGW07282.1 or EGV99254.1 or EGW07281.1 or EGV99255.1 | -
MNXR190281: UTP:ammonia ligase (ADP-forming) | ATP + Ammonia + UTP ⇌ ADP + Orthophosphate + CTP | system | 6.3.4.2 | EGV97104.1 or EGW02130.1 or EGV97067.1 | -
MNXR102053: CTP diphosphohydrolase (diphosphate-forming); | H2O + CTP ⇌ Diphosphate + CMP | system | 3.6.1.9, 3.6.1.65, 3.6.1.- | EGW04715.1 or EGW04714.1 | -
MNXR102045: CTP phosphohydrolase | H2O + CTP ⇌ Orthophosphate + CDP | system | 3.6.1.5 | EGW07282.1 or EGV99254.1 or EGW07281.1 or EGV99255.1 | -
MNXR97047: ATP:CMP phosphotransferase | ATP + CMP ⇌ ADP + CDP | system | 2.7.4.14, 2.7.4.25 | EGV93588.1 or EGV93745.1 or EGW01255.1 | -
MNXR190800: CDP phosphohydrolase | H2O + CDP ⇌ Orthophosphate + CMP | system | 3.6.1.5 | EGW07282.1 or EGV99254.1 or EGW07281.1 or EGV99255.1 | -
MNXR188503: ATP:CDP phosphotransferase | ATP + CDP ⇌ ADP + CTP | system | 2.7.4.6 | EGV98853.1 or EGW08268.1 or EGW08267.1 or EGW04425.1 or EGW04365.1 or EGV92142.1 | -
MNXR190850: UTP:L-glutamine amido-ligase (ADP-forming) | H2O + ATP + L-Glutamine + UTP ⇌ ADP + Orthophosphate + L-Glutamate + CTP | system | 6.3.4.2 | EGV97104.1 or EGW02130.1 or EGV97067.1 | -
MNXR96485: HCO3-:L-glutamine amido-ligase (ADP-forming, carbamate-phosphorylating) | H2O + 2 ATP + L-Glutamine + HCO3- ⇌ 2 ADP + Orthophosphate + L-Glutamate + Carbamoyl phosphate | system | 6.3.5.5 | EGV95871.1 or EGV91942.1 | -
MNXR96080: carbamoyl-phosphate:L-aspartate carbamoyltransferase | L-Aspartate + Carbamoyl phosphate ⇌ Orthophosphate + N-Carbamoyl-L-aspartate | system | 2.1.3.2 | EGV95871.1 or EGV91942.1 | -
MNXR97428: (S)-dihydroorotate amidohydrolase | H2O + (S)-Dihydroorotate ⇌ N-Carbamoyl-L-aspartate | system | 3.5.2.3 | EGV95871.1 or EGV91942.1 | -
MNXR146327: 2'-deoxycytidine diphosphate:oxidized-thioredoxin 2'-oxidoreductase | H2O + Thioredoxin disulfide + dCDP ⇌ CDP + Thioredoxin | system | 1.17.4.1 | EGV96290.1 or EGW00015.1 | -
MNXR146333: 2'-deoxyuridine 5'-diphosphate:oxidized-thioredoxin 2'-oxidoreductase | H2O + Thioredoxin disulfide + dUDP ⇌ UDP + Thioredoxin | system | 1.17.4.1 | EGV96290.1 or EGW00015.1 | -
MNXR102034: cytidine-5'-monophosphate phosphohydrolase | H2O + CMP ⇌ Orthophosphate + Cytidine | system | 3.1.3.5, 3.1.3.91, 3.1.3.- | EGW10956.1 or EGV92579.1 or EGW02737.1 or EGV94507.1 or EGW08024.1 or EGV91639.1 | -
MNXR190860: ATP:cytidine 5'-phosphotransferase | ATP + Cytidine ⇌ ADP + CMP | system | 2.7.1.48, 2.7.1.213 | EGW11089.1 or EGW11091.1 or EGV92919.1 or EGW11821.1 or EGW08974.1 | -
MNXR190862: GTP:cytidine 5'-phosphotransferase | GTP + Cytidine ⇌ GDP + CMP | system | 2.7.1.48 | EGW11089.1 or EGW11091.1 or EGV92919.1 or EGW11821.1 or EGW08974.1 | -
MNXR97815: 5,6-Dihydrothymine:NADP+ oxidoreductase | NADP+ + (R)-5,6-Dihydrothymine ⇌ NADPH + H+ + Thymine | system | 1.3.1.2 | EGV99370.1 | -
MNXR97432: 5,6-Dihydrouracil amidohydrolase | H2O + 5,6-Dihydrouracil ⇌ 3-Ureidopropionate | system | 3.5.2.2 | EGW05796.1 or EGW10854.1 or EGV96262.1 or EGW06357.1 | -
MNXR96347: 3-ureidopropanoate amidohydrolase | H2O + 3-Ureidopropionate ⇌ CO2 + Ammonia + beta-Alanine | system | 3.5.1.6 | EGW12144.1 | -
MNXR101938: ATP:dUDP phosphotransferase | ATP + dUDP ⇌ ADP + dUTP | system | 2.7.4.6 | EGV98853.1 or EGW08268.1 or EGW08267.1 or EGW04425.1 or EGW04365.1 or EGV92142.1 | -
MNXR97433: (R)-5,6-dihydrothymine amidohydrolase | H2O + (R)-5,6-Dihydrothymine ⇌ (R)-3-Ureidoisobutyrate | system | 3.5.2.2 | EGW05796.1 or EGW10854.1 or EGV96262.1 or EGW06357.1 | -
MNXR96346: (R)-3-ureidoisobutyrate amidohydrolase | H2O + (R)-3-Ureidoisobutyrate ⇌ CO2 + Ammonia + (R)-3-Amino-2-methylpropanoate | system | 3.5.1.6 | EGW12144.1 | -
MNXR113372 | NADH + H+ + (Z)-3-Ureidoacrylate peracid ⇌ H2O + NAD+ + Ureidoacrylate | system | - | - | -
MNXR104885: ATP:thymidine 5'-phosphotransferase | ATP + Thymidine ⇌ ADP + dTMP | system | 2.7.1.21, 2.7.1.145 | EGV97892.1 or EGV98592.1 | -
MNXR102035: thymidylate 5'-phosphohydrolase | H2O + dTMP ⇌ Orthophosphate + Thymidine | system | 3.1.3.5, 3.1.3.35, 3.1.3.89, 3.1.3.- | EGW10956.1 or EGV92579.1 or EGW02737.1 or EGV94507.1 | -
MNXR97807: dTDP phosphohydrolase | H2O + dTDP ⇌ Orthophosphate + dTMP | system | 3.6.1.5 | EGW07282.1 or EGV99254.1 or EGW07281.1 or EGV99255.1 | -
MNXR104889: 5,10-Methylenetetrahydrofolate:dUMP C-methyltransferase | 5,10-Methylenetetrahydrofolate + dUMP ⇌ dTMP + Dihydrofolate | system | 2.1.1.45 | EGW14385.1 or EGW03587.1 | -
MNXR97185: dCMP aminohydrolase | H2O + dCMP ⇌ Ammonia + dUMP | system | 3.5.4.12 | EGV99666.1 | -
MNXR97817: ATP:deoxyuridine 5'-phosphotransferase | ATP + Deoxyuridine ⇌ ADP + dUMP | system | 2.7.1.21, 2.7.1.145 | EGV97892.1 or EGV98592.1 | -
MNXR102028: 2'-deoxyuridine 5'-monophosphate phosphohydrolase | H2O + dUMP ⇌ Orthophosphate + Deoxyuridine | system | 3.1.3.5, 3.1.3.89, 3.1.3.- | EGW10956.1 or EGV92579.1 or EGW02737.1 or EGV94507.1 | -
MNXR102033: 2'-deoxycytidine 5'-monophosphate phosphohydrolase | H2O + dCMP ⇌ Orthophosphate + Deoxycytidine | system | 3.1.3.5, 3.1.3.89, 3.1.3.- | EGW10956.1 or EGV92579.1 or EGW02737.1 or EGV94507.1 | -
MNXR95433: ATP:deoxycitidine 5'-phosphotransferase | ATP + Deoxycytidine ⇌ ADP + dCMP | system | 2.7.1.74, 2.7.1.145, 2.7.1.213 | EGV98592.1 or EGW00581.1 | -
MNXR97054: ATP:dCMP phosphotransferase | ATP + dCMP ⇌ ADP + dCDP | system | 2.7.4.14, 2.7.4.25 | EGV93588.1 or EGV93745.1 or EGW01255.1 | -
MNXR101930: dCDP nucleotidohydrolase | H2O + dCDP ⇌ Orthophosphate + dCMP | system | 3.6.1.12 | EGW13607.1 | -
MNXR97203: dCTP nucleotidohydrolase; | H2O + dCTP ⇌ Diphosphate + dCMP | system | 3.6.1.12, 3.6.1.65 | EGW13607.1 | -
MNXR101939: ATP:dCDP phosphotransferase | ATP + dCDP ⇌ ADP + dCTP | system | 2.7.4.6 | EGV98853.1 or EGW08268.1 or EGW08267.1 or EGW04425.1 or EGW04365.1 or EGV92142.1 | -
MNXR101937: ATP:dTDP phosphotransferase | ATP + dTDP ⇌ ADP + dTTP | system | 2.7.4.6 | EGV98853.1 or EGW08268.1 or EGW08267.1 or EGW04425.1 or EGW04365.1 or EGV92142.1 | -
MNXR102048: dTTP nucleotidohydrolase | H2O + dTTP ⇌ Orthophosphate + dTDP | system | 3.6.1.5, 3.6.1.39 | EGW07282.1 or EGV99254.1 or EGW07281.1 or EGV99255.1 | -

Genes: EGW08268.1, EGW08267.1, EGW04425.1, EGW04365.1, EGV92142.1, EGW07282.1, EGV99254.1, EGW07281.1, EGW14614.1, EGW01649.1, EGV91975.1, EGV99255.1, EGV97877.1, EGV98853.1, EGV93588.1, EGV93745.1, EGW01255.1, EGW04715.1, EGW04714.1, EGW10956.1, EGV92579.1, EGW02737.1, EGV94507.1, EGW08024.1, EGV91639.1, EGW11089.1, EGW11091.1, EGV92919.1, EGW11821.1, EGW08974.1, EGV97104.1, EGW02130.1, EGV97067.1, EGV95871.1, EGV91942.1, EGW12144.1, EGV96405.1, EGV95161.1, EGW04507.1, EGV99370.1, EGV97892.1, EGV98592.1, EGV99666.1, EGW00581.1, EGW13607.1, EGW04137.1, EGW07226.1, EGV98568.1, EGV96290.1, EGW00015.1, EGW14385.1, EGW03587.1, EGW05796.1, EGW10854.1, EGV96262.1, EGW06357.1